Pentose and glucuronate interconversions in Salmonella enterica subsp enterica serovar Enteritidis str 77 2659
Subsystem of AGORA2 Salmonella enterica subsp enterica serovar Enteritidis str 77 2659, a genome-scale metabolic model of Salmonella enterica subsp enterica serovar Enteritidis str 77 2659, version 2.01. It holds 16 reactions and 19 genes.

1. arabinose-5-phosphate isomerase (A5PISO), EC 5.3.1.13
   D-ribulose 5-phosphate(2-) <-> D-Arabinose 5-phosphate  (cytosol)
   Genes: SEEE2659_RS36750

2. altronate hydrolase (ALTRH), EC 4.2.1.7
   D-Altronate -> 2-Dehydro-3-deoxy-D-gluconate + H2O  (cytosol)
   Genes: SEEE2659_RS43995

3. 2-dehydro-3-deoxygluconokinase (DDGLK), EC 2.7.1.178, 2.7.1.45
   2-Dehydro-3-deoxy-D-gluconate + ATP -> 2-Dehydro-3-deoxy-D-gluconate 6-phosphate + ADP + H+  (cytosol)
   Genes: SEEE2659_RS27035

4. L-arabinose isomerase (ARAI), EC 5.3.1.4
   L-arabinose <-> L-Ribulose  (cytosol)
   Genes: SEEE2659_RS33550

5. glucuronate isomerase (D-glucuronate) (GUI1), EC 5.3.1.12
   D-glucuronate <-> D-Fructuronate  (cytosol)
   Genes: SEEE2659_RS35885

6. Mannonate oxidoreductase (MANAO), EC 1.1.1.57
   D-Mannonate + NAD+ <-> D-Fructuronate + H+ + NADH  (cytosol)
   Genes: SEEE2659_RS28775 or SEEE2659_RS35620 or SEEE2659_RS35880

7. glucuronate isomerase (D-galacturonate) (GUI2), EC 5.3.1.12
   D-Galacturonate <-> D-Tagaturonate  (cytosol)
   Genes: SEEE2659_RS35885

8. 3-keto-L-gulonate 6-phosphate decarboxylase (KG6PDC), EC 4.1.1.85
   3-keto-L-gulonate-6-phosphate + H+ -> CO2 + L-Xylulose 5-phosphate  (cytosol)
   Genes: SEEE2659_RS29485

9. L-ribulose-5-phosphate 3-epimerase (RB5PE), EC 5.1.3.22, 5.-.-.-
   L-Ribulose 5-phosphate <-> L-Xylulose 5-phosphate  (cytosol)
   Genes: 926035.3.1214_37.peg or 926035.3.1905_38.peg or 926035.3.544_38.peg or 926035.3.951_38.peg

10. Lacaldehyde reductase (R-propane-1,2-diol forming), NADPH (LCARRy), EC 1.1.1.21
   H+ + (R)-lactaldehyde + NADPH <-> (R)-propane-1,2-diol + NADP+  (cytosol)
   Genes: SEEE2659_RS38185

11. D-mannonate hydrolyase (MNNH), EC 4.2.1.8
   D-Mannonate -> 2-Dehydro-3-deoxy-D-gluconate + H2O  (cytosol)
   Genes: SEEE2659_RS35875

12. L-ribulose-phosphate 4-epimerase (RBP4E), EC 5.1.3.4
   L-Ribulose 5-phosphate <-> D-xylulose 5-phosphate(2-)  (cytosol)
   Genes: SEEE2659_RS33545

13. Rhamnulokinase (RMK2), EC 2.7.1.5
   ATP + L-xylulose <-> ADP + H+ + L-Xylulose 1-phosphate  (cytosol)
   Genes: SEEE2659_RS32795

14. xylose isomerase (XYLI1), EC 5.3.1.5
   aldehydo-D-xylose <-> D-xylulose  (cytosol)
   Genes: SEEE2659_RS39235

15. 3-Dehydro-L-gulonate:NAD+ 2-oxidoreductase (3DGUR), EC 1.1.1.130
   3-dehydro-L-gulonate + NADP+ <-> (4R,5S)-4,5,6-trihydroxy-2,3-dioxohexanoate + H+ + NADPH  (cytosol)
   Genes: SEEE2659_RS39200

16. 2,3 dioxo-L-gulonate reductase (DOGULNR), EC 1.1.1.-
   (4R,5S)-4,5,6-trihydroxy-2,3-dioxohexanoate + H+ + NADH -> 3-dehydro-L-gulonate + NAD+  (cytosol)
   Genes: SEEE2659_RS39200

Genes: SEEE2659_RS39200, SEEE2659_RS36750, SEEE2659_RS43995, SEEE2659_RS33550, SEEE2659_RS27035, SEEE2659_RS35885, SEEE2659_RS29485, SEEE2659_RS38185, SEEE2659_RS28775, SEEE2659_RS35620, SEEE2659_RS35880, SEEE2659_RS35875, 926035.3.1214_37.peg, 926035.3.1905_38.peg, 926035.3.544_38.peg, 926035.3.951_38.peg, SEEE2659_RS33545, SEEE2659_RS32795, SEEE2659_RS39235